Cell Envelope Biosynthesis, Cellulose Metabolism in an organism or community that the file does not name
Subsystem of SRR9275086.asm1 (Gibbons-Lab/2021_microbiome_course_data), a genome-scale metabolic model of an organism or community that the file does not name. It holds 3 reactions and 1 gene.
The model file names no subsystems; reactions are grouped by the subsystem or pathway that their identifiers have in BiGG, VMH, KEGG or MetaCyc, so a group may be only a fragment of its pathway.

1. Cellulose synthase  UDP forming
   H2O [cytosol] + 4 UDPglucose [cytosol] -> Cellulose (n=4 repeating units) [periplasm] + 4 H+ [cytosol] + 4 UDP [cytosol]

2. Endo 1 4 D glucanase cellolose
   Cellulose (n=4 repeating units) + H2O -> 2 Cellobiose  (periplasm)

3. Beta glucosidase  periplasmic
   Cellobiose + H2O -> 2 D-Glucose  (periplasm)
   Genes: k141_4_29